One subsystem of AGORA2 Campylobacter jejuni subsp jejuni CF93 6, a genome-scale metabolic model of Campylobacter jejuni subsp jejuni CF93 6, version 2.01: 4 reactions and 5 genes.

- NAD+ + All-trans-Retinol <-> H+ + NADH + All-trans-Retinal in the cytosol. Retinol Dehydrogenase (All-Trans) (EC 1.1.1.1, 1.1.1.105), encoded by WP_002864264.1 or CJJCF936_RS06210.
- All-trans-Retinol <-> 11-cis-retinol in the cytosol. Retinol Isomerase (11-Cis) (EC 5.2.1.7), encoded by WP_002855528.1.
- Palmitoyl-CoA (n-C16:0CoA) + 11-cis-retinol <-> 11-Cis-Retinyl-Palmitate + CoA in the cytosol. Long-Chain-Alcohol O-Fatty-Acyltransferase (EC 2.3.1.75, 2.3.1.76, 2.3.1.135), encoded by WP_002852305.1 or CJJCF936_RS04250.
- Acyl coenzyme A + All-trans-Retinol <-> Retinyl Ester + CoA + H+ in the cytosol. Acyl-CoA:retinol O-acyltransferase, encoded by CJJCF936_RS04250 or WP_002852305.1.

Genes: WP_002852305.1, CJJCF936_RS04250, WP_002864264.1, CJJCF936_RS06210, WP_002855528.1

Subsystem: Vitamin A metabolism